KBase model GCF_000240165.1: Tryptophan metabolism
Organism: Streptantibioticus cattleyicolor NRRL 8057 = DSM 46488
7 reactions and 7 genes.
The model file names no subsystems; reactions are grouped by the subsystem or pathway that their identifiers have in BiGG, VMH, KEGG or MetaCyc, so a group may be only a fragment of its pathway.

1. L-Tryptophan:oxygen 2-oxidoreductase(decarboxylating) (rxn00479_c0), EC 1.13.12.3
   O2 + L-Tryptophan => H2O + CO2 + Indole-3-acetamide  (cytosol)
   Genes: SCATT_RS31395

2. Indole-3-acetamide amidohydrolase (rxn02222_c0), EC 3.5.1.4
   H2O + Indole-3-acetamide => NH3 + Indoleacetate  (cytosol)
   Genes: SCATT_RS14280 or SCATT_RS16920

3. L-Kynurenine,NADPH:oxygen oxidoreductase (3-hydroxylating) (rxn01438_c0), EC 1.14.13.9
   NADPH + O2 + H+ + L-Kynurenine => H2O + NADP + 3-Hydroxy-L-kynurenine  (cytosol)
   Genes: SCATT_RS27745

4. 3-Hydroxy-L-kynurenine hydrolase (rxn01930_c0), EC 3.7.1.3
   H2O + 3-Hydroxy-L-kynurenine => L-Alanine + H+ + 3-Hydroxyanthranilate  (cytosol)
   Genes: SCATT_RS15645

5. L-Tryptophan decarboxy-lyase (rxn00484_c0), EC 4.1.1.105, 4.1.1.28
   L-Tryptophan + H+ => CO2 + Tryptamine  (cytosol)
   Genes: SCATT_RS26830

6. 3-(indol-3-yl)pyruvate carboxy-lyase [(2-indol-3-yl)acetaldehyde-forming] (rxn01450_c0), EC 4.1.1.43, 4.1.1.74
   H+ + Indolepyruvate => CO2 + Indoleacetaldehyde  (cytosol)
   Genes: SCATT_RS26830

7. L-tryptophan:oxygen 2,3-oxidoreductase (decyclizing) (rxn00478_c0), EC 1.13.11.11, 1.13.11.52
   O2 + L-Tryptophan => N-Formylkynurenine  (cytosol)
   Genes: SCATT_RS15640

Genes: SCATT_RS31395, SCATT_RS15645, SCATT_RS27745, SCATT_RS26830, SCATT_RS14280, SCATT_RS16920, SCATT_RS15640